Cofactor and Prosthetic Group Metabolism in an organism or community that the file does not name
Subsystem of P1_A12 (Mvgnu/glyclact), a genome-scale metabolic model of an organism or community that the file does not name. It holds 4 reactions and 10 genes.
The model file names no subsystems; reactions are grouped by the subsystem or pathway that their identifiers have in BiGG, VMH, KEGG or MetaCyc, so a group may be only a fragment of its pathway.

1. Aminopyrimidine aminohydrolase
   H2O + Thiamin -> 4-Amino-5-hydroxymethyl-2-methylpyrimidine + 4-Methyl-5-(2-hydroxyethyl)-thiazole + H+  (cytosol)

2. Hydrogen peroxide reductase (thioredoxin), EC 1.11.1.15, 1.11.1.16
   Hydrogen peroxide + Reduced thioredoxin -> 2 H2O + Oxidized thioredoxin  (cytosol)
   Genes: NNCKHBMJ_00767 or NNCKHBMJ_01203 or NNCKHBMJ_04072 or (NNCKHBMJ_00402 and NNCKHBMJ_04072) or (NNCKHBMJ_03969 and NNCKHBMJ_04072) or (NNCKHBMJ_04072 and NNCKHBMJ_04422) or (NNCKHBMJ_01092 and NNCKHBMJ_01311 and NNCKHBMJ_03969) or (NNCKHBMJ_01092 and NNCKHBMJ_01311 and NNCKHBMJ_04422) or (NNCKHBMJ_01310 and NNCKHBMJ_01311 and NNCKHBMJ_03969) or (NNCKHBMJ_01310 and NNCKHBMJ_01311 and NNCKHBMJ_04422)

3. GcvH-L complex ADP ribosylation
   N-Lipoyl gcvh-L protein + NAD+ -> N-Lipoyl ADP-ribose gcvh-L protein + Nicotinamide  (cytosol)

4. GcvH-L complex reverse ADP ribosylation
   N-Lipoyl ADP-ribose gcvh-L protein + H2O -> ADPribose + N-Lipoyl gcvh-L protein + H+  (cytosol)
   Genes: NNCKHBMJ_00435